Degradation of aromatic compounds - Pseudomonas sp. 31-12
KEGG pathway pssz01220
Organism: Pseudomonas sp. 31-12 (Prokaryotes > Bacteria > other Gammaproteobacteria > Pseudomonas)
Projected from a reference pathway through KEGG orthologs, so not all of it need apply to this organism.
Only part of this genome's gene assignments is listed here.
Class: Pathway map

Benzoate degradation, benzoate => catechol / methylbenzoate => methylcatechol (module M00551, complete in this genome)
1. Benzoate => (1R,6S)-1,6-Dihydroxycyclohexa-2,4-diene-1-carboxylate. Benzoate + NADH + H+ + Oxygen <=> (1R,6S)-1,6-Dihydroxycyclohexa-2,4-diene-1-carboxylate + NAD+ (R05621, EC 1.14.12.10). Catalysed by benzoate/toluate 1,2-dioxygenase subunit alpha: benA (DJ564_13520); benzoate/toluate 1,2-dioxygenase subunit beta: benB (DJ564_13525).
2. (1R,6S)-1,6-Dihydroxycyclohexa-2,4-diene-1-carboxylate => Catechol. Reaction R00813.
3. New starting compound: Toluate => cis-1,2-Dihydroxy-4-methylcyclohexa-3,5-diene-1-carboxylate. Toluate + Oxygen + NADH + H+ <=> cis-1,2-Dihydroxy-4-methylcyclohexa-3,5-diene-1-carboxylate + NAD+ (R05290, EC 1.14.12.-). Catalysed by benzoate/toluate 1,2-dioxygenase subunit alpha: benA; benzoate/toluate 1,2-dioxygenase subunit beta: benB.
4. cis-1,2-Dihydroxy-4-methylcyclohexa-3,5-diene-1-carboxylate => 4-Methylcatechol. Reaction R05292.
5. New starting compound: o-Toluate => 1,2-Dihydroxy-6-methylcyclohexa-3,5-dienecarboxylate. o-Toluate + Oxygen + NADH + H+ <=> 1,2-Dihydroxy-6-methylcyclohexa-3,5-dienecarboxylate + NAD+ (R05428, EC 1.14.12.-). Catalysed by benzoate/toluate 1,2-dioxygenase subunit alpha: benA; benzoate/toluate 1,2-dioxygenase subunit beta: benB.
6. 1,2-Dihydroxy-6-methylcyclohexa-3,5-dienecarboxylate => 2,3-Dihydroxytoluene. Reaction R05314.
7. New starting compound: m-Methylbenzoate => 1,6-Dihydroxy-5-methylcyclohexa-2,4-dienecarboxylate. m-Methylbenzoate + NADH + Oxygen + H+ <=> 1,6-Dihydroxy-5-methylcyclohexa-2,4-dienecarboxylate + NAD+ (R05665, EC 1.14.12.-). Catalysed by benzoate/toluate 1,2-dioxygenase subunit alpha: benA; benzoate/toluate 1,2-dioxygenase subunit beta: benB.
8. 1,6-Dihydroxy-5-methylcyclohexa-2,4-dienecarboxylate => 2,3-Dihydroxytoluene. Reaction R05309.

Catechol ortho-cleavage, catechol => 3-oxoadipate (module M00568, partly present)
1. Catechol => cis,cis-Muconate. Catechol + Oxygen <=> cis,cis-Muconate (R00817, EC 1.13.11.1). Catalysed by catechol 1,2-dioxygenase: catA (DJ564_13510).
2. cis,cis-Muconate => (S)-5-Oxo-2,5-dihydrofuran-2-acetate. Reaction R06989.
3. (S)-5-Oxo-2,5-dihydrofuran-2-acetate <=> 2-Oxo-2,3-dihydrofuran-5-acetate (R06990, EC 5.3.3.4). Catalysed by muconolactone D-isomerase: catC (DJ564_13505).
4. 2-Oxo-2,3-dihydrofuran-5-acetate => 3-Oxoadipate. 2-Oxo-2,3-dihydrofuran-5-acetate + H2O <=> 3-Oxoadipate (R02991, EC 3.1.1.24). Catalysed by 3-oxoadipate enol-lactonase: pcaD (DJ564_07565).

Further reactions
  4-Methylcatechol => 3-Methyl-cis,cis-hexadienedioate. 4-Methylcatechol + Oxygen <=> 3-Methyl-cis,cis-hexadienedioate (R05299, EC 1.13.11.1). Catalysed by catechol 1,2-dioxygenase: catA.
  Toluate => cis-1,2-Dihydroxy-4-methylcyclohexa-3,5-diene-1-carboxylate. Toluate + Oxygen + NADPH + H+ <=> cis-1,2-Dihydroxy-4-methylcyclohexa-3,5-diene-1-carboxylate + NADP+ (R05291, EC 1.14.12.-). Catalysed by benzoate/toluate 1,2-dioxygenase subunit alpha: benA; benzoate/toluate 1,2-dioxygenase subunit beta: benB.
  3,4-Dihydroxybenzoate => 3-Carboxy-cis,cis-muconate. 3,4-Dihydroxybenzoate + Oxygen <=> 3-Carboxy-cis,cis-muconate (R01631, EC 1.13.11.3). Catalysed by protocatechuate 3,4-dioxygenase, alpha subunit: pcaG (DJ564_07550); protocatechuate 3,4-dioxygenase, beta subunit: pcaH (DJ564_07545).
  Benzoate => (1R,6S)-1,6-Dihydroxycyclohexa-2,4-diene-1-carboxylate. Benzoate + NADPH + H+ + Oxygen <=> (1R,6S)-1,6-Dihydroxycyclohexa-2,4-diene-1-carboxylate + NADP+ (R05622, EC 1.14.12.10). Catalysed by benzoate/toluate 1,2-dioxygenase subunit alpha: benA; benzoate/toluate 1,2-dioxygenase subunit beta: benB.
  2-Fluorobenzoate => 6-Fluorocyclohexadiene-cis,cis-1,2-diol-1-carboxylate. 2-Fluorobenzoate + NADH + H+ + Oxygen <=> 6-Fluorocyclohexadiene-cis,cis-1,2-diol-1-carboxylate + NAD+ (R08101, EC 1.14.12.10). Catalysed by benzoate/toluate 1,2-dioxygenase subunit alpha: benA; benzoate/toluate 1,2-dioxygenase subunit beta: benB.
  3-Fluorobenzoate => 5-Fluorocyclohexadiene-cis,cis-1,2-diol-1-carboxylate. 3-Fluorobenzoate + NADH + H+ + Oxygen <=> 5-Fluorocyclohexadiene-cis,cis-1,2-diol-1-carboxylate + NAD+ (R08109, EC 1.14.12.10). Catalysed by benzoate/toluate 1,2-dioxygenase subunit alpha: benA; benzoate/toluate 1,2-dioxygenase subunit beta: benB.
  4-Fluorobenzoate => 4-Fluorocyclohexadiene-cis,cis-1,2-diol-1-carboxylate. 4-Fluorobenzoate + NADH + H+ + Oxygen <=> 4-Fluorocyclohexadiene-cis,cis-1,2-diol-1-carboxylate + NAD+ (R08110, EC 1.14.12.10). Catalysed by benzoate/toluate 1,2-dioxygenase subunit alpha: benA; benzoate/toluate 1,2-dioxygenase subunit beta: benB.

Modules complete in this genome
  Benzoate degradation, benzoate => catechol / methylbenzoate => methylcatechol (M00551)
